AGORA2 Escherichia coli DEC5C: Beta-alanine metabolism
Organism: Escherichia coli DEC5C
8 reactions and 18 genes.

- 4-Aminobutanal + H2O + NAD+ -> 4-Aminobutanoate + 2 H+ + NADH in the cytosol. Aminobutyraldehyde Dehydrogenase (EC 1.2.1.-, 1.2.1.19, 1.2.1.3), encoded by (WP_000048659.1 or WP_001075659.1 or WP_001359414.1 or WP_000115947.1 or WP_000153502.1) or BC01_RS10105 or (BC01_RS21160 or WP_000799956.1) or BC01_RS09970.
- 4-Aminobutanal + H2O + NADP+ <-> 4-Aminobutanoate + 2 H+ + NADPH in the cytosol. 4-Aminobutyraldehyde:nad[c]+ oxidoreductase (EC 1.2.1.3), encoded by WP_000153502.1 or WP_000115947.1 or WP_001359414.1 or WP_001075659.1 or WP_000048659.1.
- L-aspartate + H+ -> beta-alanine + CO2 in the cytosol. Aspartate 1-Decarboxylase (EC 4.1.1.11, 4.1.1.15), encoded by 868157.3.218.peg.
- Anserine + H2O <-> 3-Methylhistidine + beta-alanine in the cytosol. beta-Alanyl-N(pai)-methyl-L-histidine hydrolase, encoded by WP_000444583.1.
- beta-Alanopine + H2O + NAD+ <-> beta-alanine + H+ + NADH + Pyruvate in the cytosol. N-(D-1-carboxyethyl)-beta-alanine:NAD+ oxidoreductase(beta-alanine-forming), encoded by BC01_RS00700 or WP_000624375.1.
- H2O + N-Acetyl-beta-alanine <-> Acetate + beta-alanine in the cytosol. N-Acetyl-beta-alanine amidohydrolase, encoded by WP_000271153.1 or BC01_RS04955 or WP_001301829.1.
- beta-Alanyl-CoA <-> H+ + Ammonium + acryloyl-CoA(4-) in the cytosol. beta-Alanyl-CoA cmmonia-lyase, encoded by BC01_RS24675 or WP_001230094.1.
- beta-Aminopropion aldehyde + H2O + NAD+ -> beta-alanine + 2 H+ + NADH in the cytosol. Beta-Aminopropion Aldehyde:NAD+ Oxidoreductase, encoded by (WP_000153502.1 or WP_000115947.1 or WP_001359414.1 or WP_001075659.1 or WP_000048659.1) or BC01_RS09970.

Genes: WP_000048659.1, WP_001075659.1, WP_001359414.1, WP_000115947.1, WP_000153502.1, BC01_RS10105, BC01_RS21160, WP_000799956.1, BC01_RS09970, 868157.3.218.peg, BC01_RS24675, WP_001230094.1, WP_000444583.1, BC01_RS00700, WP_000624375.1, WP_000271153.1, BC01_RS04955, WP_001301829.1